# Monobactam biosynthesis - Microbacterium sp. Nx66
KEGG pathway minx00261
Organism: Microbacterium sp. Nx66 (Prokaryotes > Bacteria > Actinomycetota > Microbacterium)
The steps and any description are KEGG's general ones. This genome's genes are matched to them by orthology.
Only part of this genome's gene assignments is listed here.
Class: Metabolism > Biosynthesis of other secondary metabolites

Reactions
L-Aspartate => 4-Phospho-L-aspartate. ATP + L-Aspartate <=> ADP + 4-Phospho-L-aspartate (R00480, EC 2.7.2.4). Catalysed by aspartate kinase: ask (MICNX66_2614).
(2S,4S)-4-Hydroxy-2,3,4,5-tetrahydrodipicolinate => 2,3,4,5-Tetrahydrodipicolinate. 2,3,4,5-Tetrahydrodipicolinate + NAD+ + H2O <=> (2S,4S)-4-Hydroxy-2,3,4,5-tetrahydrodipicolinate + NADH + H+ (R04198, EC 1.17.1.8). Catalysed by 4-hydroxy-tetrahydrodipicolinate reductase: dapB (MICNX66_1449).
(2S,4S)-4-Hydroxy-2,3,4,5-tetrahydrodipicolinate => 2,3,4,5-Tetrahydrodipicolinate. 2,3,4,5-Tetrahydrodipicolinate + NADP+ + H2O <=> (2S,4S)-4-Hydroxy-2,3,4,5-tetrahydrodipicolinate + NADPH + H+ (R04199, EC 1.17.1.8). Catalysed by 4-hydroxy-tetrahydrodipicolinate reductase: dapB.

Other genes on the map
asd (MICNX66_2613): aspartate-semialdehyde dehydrogenase [K00133; EC 1.2.1.11]
